ROS detoxification in Staphylococcus aureus M0646
Subsystem of AGORA2 Staphylococcus aureus M0646, a genome-scale metabolic model of Staphylococcus aureus M0646, version 2.01. It holds 3 reactions and 8 genes.

1. Superoxide Dismutase (SPODM), EC 1.15.1.1
   2 H+ + 2 superoxide -> Hydrogen peroxide + O2  (cytosol)
   Genes: (B709_RS17290 or B709_RS09895) or (B709_RS09895 or B709_RS17290)

2. hydrogen peroxide reductase (thioredoxin) (THIORDXi), EC 1.11.1.7
   Hydrogen peroxide + Reduced thioredoxin -> 2 H2O + Oxidized thioredoxin  (cytosol)
   Genes: B709_RS13165 or B709_RS05580 or B709_RS08435 or B709_RS13135 or B709_RS14675

3. Hydrogen-Peroxide:Hydrogen-Peroxide Oxidoreductase Ec:1.11.1.6 (r0010)
   2 Hydrogen peroxide -> 2 H2O + O2  (cytosol)
   Genes: B709_RS15940

Genes: B709_RS17290, B709_RS09895, B709_RS13165, B709_RS05580, B709_RS08435, B709_RS13135, B709_RS14675, B709_RS15940